Cardiolipin Biosynthesis CL(i-13:0/i-18:0/i-24:0/a-21:0) (SMP0059164, PW060103)

Organism: Homo sapiens
Category: Disease

Summary:
Cardiolipin (CL) is an important component of the inner mitochondrial membrane where it constitutes about 20% of the total lipid composition. It is essential for the optimal function of numerous enzymes that are involved in mitochondrial energy metabolism. (Wikipedia) Cardiolipin biosynthesis occurs mainly in the mitochondria, but there also exists an alternative synthesis route for CDP-diacylglycerol that takes place in the endoplasmic reticulum. This second route may supplement this pathway. All membrane-localized enzymes are coloured dark green in the image. First, dihydroxyacetone phosphate (or glycerone phosphate) from glycolysis is used by the cytosolic enzyme glycerol-3-phosphate dehydrogenase [NAD(+)] to synthesize sn-glycerol 3-phosphate. Second, the mitochondrial outer membrane enzyme glycerol-3-phosphate acyltransferase esterifies an acyl-group to the sn-1 position of sn-glycerol 3-phosphate to form 1-acyl-sn-glycerol 3-phosphate (lysophosphatidic acid or LPA). Third, the enzyme 1-acyl-sn-glycerol-3-phosphate acyltransferase converts LPA into phosphatidic acid (PA or 1,2-diacyl-sn-glycerol 3-phosphate) by esterifying an acyl-group to the sn-2 position of the glycerol backbone. PA is then transferred to the inner mitochondrial membrane to continue cardiolipin synthesis. Fourth, magnesium-dependent phosphatidate cytidylyltransferase catalyzes the conversion of PA into CDP-diacylglycerol. Fifth, CDP-diacylglycerol--glycerol-3-phosphate 3-phosphatidyltransferase synthesizes phosphatidylglycerophosphate (PGP). Sixth, phosphatidylglycerophosphatase and protein-tyrosine phosphatase dephosphorylates PGP to form phosphatidylglycerol (PG). Last, cardiolipin synthase catalyzes the synthesis of cardiolipin by transferring a phosphatidyl group from a second CDP-diacylglycerol to PG. It requires a divalent metal cation cofactor. Newly synthesized cardiolipins undergo remodeling, a process carried out by the enzyme tafazzin. A mutated tafazzin gene disrupts this post-synthetic remodeling and causes Barth syndrome (BTHS), an X-linked human disease (PMID: 16973164). BTHS patients seem to lack acyl specificity and consequently, many potential cardiolipin species can exist (PMID: 16226238).

Proteins:
Phosphatidate cytidylyltransferase 2 (CDS2, O95674); Cardiolipin synthase (CRLS1, Q9UJA2); CDP-diacylglycerol--glycerol-3-phosphate 3-phosphatidyltransferase, mitochondrial (PGS1, Q32NB8); Glycerol-3-phosphate acyltransferase 1, mitochondrial (GPAM, Q9HCL2); Glycerol-3-phosphate dehydrogenase [NAD(+)], cytoplasmic (GPD1, P21695); Phosphatidylglycerophosphatase and protein-tyrosine phosphatase 1 (PTPMT1, Q8WUK0); 1-acyl-sn-glycerol-3-phosphate acyltransferase epsilon (AGPAT5, Q9NUQ2)

Metabolites:
CDP-DG(i-13:0/i-18:0); CDP-DG(i-24:0/a-21:0); CL(i-13:0/i-18:0/i-24:0/a-21:0); Coenzyme A; Cytidine monophosphate; Cytidine triphosphate; Dihydroxyacetone phosphate; Glycerol 3-phosphate; Hydrogen Ion; Isooctadecanoyl-CoA; Isotridecanoyl-CoA; LPA(i-13:0/0:0); NAD; NADH; PA(i-13:0/i-18:0); PG(i-13:0/i-18:0); PGP(i-13:0/i-18:0); Phosphate; Pyrophosphate; Water

Steps:
1. NADH + Dihydroxyacetone phosphate + Hydrogen Ion => NAD + Glycerol 3-phosphate; catalysed by Glycerol-3-phosphate dehydrogenase [NAD(+)], cytoplasmic (GPD1)
2. Isotridecanoyl-CoA + Glycerol 3-phosphate => Coenzyme A + LPA(i-13:0/0:0); catalysed by Glycerol-3-phosphate acyltransferase 1, mitochondrial (GPAM)
3. LPA(i-13:0/0:0) + Isooctadecanoyl-CoA => Coenzyme A + PA(i-13:0/i-18:0); catalysed by 1-acyl-sn-glycerol-3-phosphate acyltransferase epsilon (AGPAT5)
4. Cytidine triphosphate + PA(i-13:0/i-18:0) => CDP-DG(i-13:0/i-18:0) + Pyrophosphate; catalysed by Phosphatidate cytidylyltransferase 2 (CDS2); EC 2.7.7.41
5. CDP-DG(i-13:0/i-18:0) + Glycerol 3-phosphate => Cytidine monophosphate + PGP(i-13:0/i-18:0); catalysed by CDP-diacylglycerol--glycerol-3-phosphate 3-phosphatidyltransferase, mitochondrial (PGS1); EC 2.7.8.5
6. PGP(i-13:0/i-18:0) + Water => PG(i-13:0/i-18:0) + Phosphate; catalysed by Phosphatidylglycerophosphatase and protein-tyrosine phosphatase 1 (PTPMT1)
7. PG(i-13:0/i-18:0) + CDP-DG(i-24:0/a-21:0) => Cytidine monophosphate + CL(i-13:0/i-18:0/i-24:0/a-21:0); catalysed by Cardiolipin synthase (CRLS1)

Linked pathways:
Glycolysis via Dihydroxyacetone phosphate

References:
PMID 16678169, PMID 21173190, PMID 22409430, PMID 18238778, PMID 16460752, PMID 24549054, PMID 7772607, PMID 14702039, PMID 17974005